Pathway: Sulfur cycle - Sulfurovum indicum
KEGG pathway sinu01320
Organism: Sulfurovum indicum (Prokaryotes > Bacteria > Campylobacterota > Sulfurovum)
Derived from the reference map by orthology, which does not show that the pathway is active here.
Class: Pathway map

## Assimilatory sulfate reduction, sulfate => H2S (module M00176, complete in this genome)
Step 1: Sulfate => Adenylyl sulfate. ATP + Sulfate <=> Diphosphate + Adenylyl sulfate (R00529, EC 2.7.7.4). Catalysed by sulfate adenylyltransferase subunit 1: cysN (IMZ28_02375), cysN (IMZ28_07185); sulfate adenylyltransferase subunit 2: cysD (IMZ28_02385), cysD (IMZ28_07190); sulfate adenylyltransferase: IMZ28_08390.
Step 2: Adenylyl sulfate => 3'-Phosphoadenylyl sulfate. ATP + Adenylyl sulfate <=> ADP + 3'-Phosphoadenylyl sulfate (R00509, EC 2.7.1.25). Catalysed by adenylylsulfate kinase: cysC (IMZ28_02365), cysC (IMZ28_02370).
Step 3: 3'-Phosphoadenylyl sulfate => Sulfite. Thioredoxin + 3'-Phosphoadenylyl sulfate <=> Thioredoxin disulfide + Sulfite + Adenosine 3',5'-bisphosphate (R02021, EC 1.8.4.8). Catalysed by phosphoadenosine phosphosulfate reductase: IMZ28_07195, IMZ28_07200.
Step 4: Sulfite => Hydrogen sulfide. Hydrogen sulfide + 6 Oxidized ferredoxin + 3 H2O <=> Sulfite + 6 Reduced ferredoxin + 6 H+ (R00859, EC 1.8.7.1). Catalysed by sulfite reductase (ferredoxin): IMZ28_07180.

## Further reactions
Thiosulfate => Sulfate. Thiosulfate + 5 H2O + 8 Ferricytochrome c <=> 2 Sulfate + 8 Ferrocytochrome c + 10 H+ (R10151). Catalysed by L-cysteine S-thiosulfotransferase: soxA (IMZ28_08605); L-cysteine S-thiosulfotransferase: soxX (IMZ28_08620); S-sulfosulfanyl-L-cysteine sulfohydrolase: soxB (IMZ28_08600); sulfane dehydrogenase subunit SoxC: soxC (IMZ28_10590); sulfur-oxidizing protein SoxZ: soxZ (IMZ28_08610), soxZ (IMZ28_10575); S-disulfanyl-L-cysteine oxidoreductase SoxD: IMZ28_10585.
Hydrogen sulfide => L-Cysteine. O-Acetyl-L-serine + Hydrogen sulfide <=> L-Cysteine + Acetate (R00897, EC 2.5.1.47). Catalysed by cysteine synthase: cysK (IMZ28_09025).

## Modules complete in this genome
Cysteine biosynthesis, serine => cysteine (M00021)
Assimilatory sulfate reduction, sulfate => H2S (M00176)
Sulfur oxidation, SOX system, thiosulfate => sulfate (M00595)
